Degradation of aromatic compounds - Acidaminococcus fermentans
KEGG pathway afn01220
Organism: Acidaminococcus fermentans (Prokaryotes > Bacteria > other Bacillota > Acidaminococcus)
The steps and any description are KEGG's general ones. This genome's genes are matched to them by orthology.
Class: Pathway map

Reactions
  2-Carboxy-2,5-dihydro-5-oxofuran-2-acetate => 2-Oxo-2,3-dihydrofuran-5-acetate. 2-Carboxy-2,5-dihydro-5-oxofuran-2-acetate <=> 2-Oxo-2,3-dihydrofuran-5-acetate + CO2 (R03470, EC 4.1.1.44). Catalysed by 4-carboxymuconolactone decarboxylase: Acfer_0537.
